TCA cycle VI (Helicobacter) in an organism or community that the file does not name
Subsystem of agita_genomic (mishakula-group/Dechloromonas_agitata_GSM), a genome-scale metabolic model of an organism or community that the file does not name. It holds 27 reactions and 8 genes.

1. (S)-Malate:oxygen oxidoreductase, EC 1.1.5.4, 1.1.3.3
   O2-c0 + L-Malate-c0 => H2O2-c0 + Oxaloacetate-c0  (cytosol)
   KEGG R00360; MetaNetX MNXR101715

2. acetyl-CoA:oxaloacetate C-acetyltransferase (thioester-hydrolysing), EC 2.3.3.3, 2.3.3.16, 2.3.3.1, 4.1.3.7
   H2O-c0 + Acetyl-CoA-c0 + Oxaloacetate-c0 => H+-c0 + CoA-c0 + Citrate-c0  (cytosol)
   Genes: NZ_KI912532_1_2239483_2240769
   KEGG R00351; MetaNetX MNXR96920

3. citrate hydroxymutase, EC 4.2.1.3, 4.2.1.4
   Citrate-c0 <=> Isocitrate-c0  (cytosol)
   Genes: NZ_KI912532_1_2220418_2223006
   KEGG R01324; MetaNetX MNXR95384

4. Isocitrate:NADP+ oxidoreductase (decarboxylating), EC 1.1.1.42
   NADP-c0 + Isocitrate-c0 => CO2-c0 + 2-Oxoglutarate-c0 + NADPH-c0  (cytosol)
   Genes: NZ_KI912532_1_3490346_3489117 or NZ_KI912532_1_3493968_3491752
   KEGG R00267; MetaNetX MNXR100781

5. 2-oxoglutarate synthase, EC 1.2.7.3, 1.2.7.9
   H+-c0 + CO2-c0 + Succinyl-CoA-c0 + 2 Reducedferredoxin-c0 <=> 2-Oxoglutarate-c0 + CoA-c0 + 2 Oxidizedferredoxin-c0  (cytosol)

6. Isocitrate:NADP+ oxidoreductase, EC 1.1.1.42
   NADP-c0 + Isocitrate-c0 <=> H+-c0 + NADPH-c0 + Oxalosuccinate-c0  (cytosol)
   Genes: NZ_KI912532_1_3490346_3489117 or NZ_KI912532_1_3493968_3491752
   KEGG R01899; MetaNetX MNXR105340

7. oxalosuccinate carboxy-lyase (2-oxoglutarate-forming), EC 1.1.1.42
   H+-c0 + Oxalosuccinate-c0 => CO2-c0 + 2-Oxoglutarate-c0  (cytosol)
   Genes: NZ_KI912532_1_3490346_3489117 or NZ_KI912532_1_3493968_3491752
   KEGG R00268; MetaNetX MNXR105305

8. Isocitrate:NADP+ oxidoreductase, EC 1.1.1.42
   NADP-c0 + D-threo-Isocitric acid <=> H+-c0 + NADPH-c0 + Oxalosuccinate-c0  (cytosol)
   Genes: NZ_KI912532_1_3490346_3489117 or NZ_KI912532_1_3493968_3491752

9. Isocitrate:NADP+ oxidoreductase, EC 1.1.1.42
   NADP-c0 + D-erythro-Isocitric acid <=> H+-c0 + NADPH-c0 + Oxalosuccinate-c0  (cytosol)
   Genes: NZ_KI912532_1_3490346_3489117 or NZ_KI912532_1_3493968_3491752

10. isocitrate hydro-lyase (cis-aconitate-forming), EC 4.2.1.3, 4.2.1.4
   Isocitrate-c0 <=> H2O-c0 + cis-Aconitate-c0  (cytosol)
   Genes: NZ_KI912532_1_2220418_2223006
   KEGG R01900; MetaNetX MNXR95387

11. citrate hydro-lyase (cis-aconitate-forming), EC 4.2.1.3, 4.2.1.4
   Citrate-c0 <=> H2O-c0 + cis-Aconitate-c0  (cytosol)
   Genes: NZ_KI912532_1_2220418_2223006
   KEGG R01325; MetaNetX MNXR95386

12. isocitrate hydro-lyase (cis-aconitate-forming), EC 4.2.1.3, 4.2.1.4
   D-threo-Isocitric acid <=> H2O-c0 + cis-Aconitate-c0  (cytosol)
   Genes: NZ_KI912532_1_2220418_2223006

13. isocitrate hydro-lyase (cis-aconitate-forming), EC 4.2.1.3, 4.2.1.4
   D-erythro-Isocitric acid <=> H2O-c0 + cis-Aconitate-c0  (cytosol)
   Genes: NZ_KI912532_1_2220418_2223006

14. (S)-malate hydro-lyase (fumarate-forming), EC 4.2.1.2
   L-Malate-c0 <=> H2O-c0 + Fumarate-c0  (cytosol)
   KEGG R01082; MetaNetX MNXR99705

15. fumarate reductase, EC 1.3.5.1
   Fumarate-c0 + Menaquinol 8-c0 => Succinate-c0 + Menaquinone 8-c0  (cytosol)
   Genes: NZ_KI912532_1_2236645_2238426 or NZ_KI912532_1_2238457_2239143 or NZ_KI912532_1_3283462_3284115 or NZ_KI912532_1_3284198_3286096

16. Malate dehydrogenase (menaquinone 8 as acceptor), EC 1.1.5.4, 1.1.3.3
   L-Malate-c0 + Menaquinone 8-c0 => Oxaloacetate-c0 + Menaquinol 8-c0  (cytosol)

17. fumarate reductase complex (i.e. FRD, involved in anaerobic respiration, repressed in aerobic respiration), EC 1.3.5.1
   Succinate-c0 + Ubiquinone-8-c0 => Fumarate-c0 + Ubiquinol-8-c0  (cytosol)
   Genes: NZ_KI912532_1_2236645_2238426 or NZ_KI912532_1_2238457_2239143 or NZ_KI912532_1_3283462_3284115 or NZ_KI912532_1_3284198_3286096

18. fumarate reductase, EC 1.3.5.1
   Fumarate-c0 + 2-Demethylmenaquinol 8-c0 => Succinate-c0 + 2-Demethylmenaquinone 8-c0  (cytosol)
   Genes: NZ_KI912532_1_2236645_2238426 or NZ_KI912532_1_2238457_2239143 or NZ_KI912532_1_3283462_3284115 or NZ_KI912532_1_3284198_3286096

19. Succinic dehydrogenase, EC 1.3.5.1
   Succinate-c0 + Ubiquinone-6-c0 => Fumarate-c0 + Ubiquinol-6-c0  (cytosol)
   Genes: NZ_KI912532_1_2236645_2238426 or NZ_KI912532_1_2238457_2239143 or NZ_KI912532_1_3283462_3284115 or NZ_KI912532_1_3284198_3286096

20. succinate dehydrogenase (menaquinol 7:0 proton), EC 1.3.5.1
   Fumarate-c0 [cytosol] + mql7 [extracellular] <=> Succinate-c0 [cytosol] + Menaquinone 7-e0 [extracellular]
   Genes: NZ_KI912532_1_2236645_2238426 or NZ_KI912532_1_2238457_2239143 or NZ_KI912532_1_3283462_3284115 or NZ_KI912532_1_3284198_3286096

21. succinate dehydrogenase (methylmenaquinol 7: 0proton), EC 1.3.5.1
   Fumarate-c0 [cytosol] + methymenaquinol 7 [extracellular] => Succinate-c0 [cytosol] + methylmenaquinone 7 [extracellular]
   Genes: NZ_KI912532_1_2236645_2238426 or NZ_KI912532_1_2238457_2239143 or NZ_KI912532_1_3283462_3284115 or NZ_KI912532_1_3284198_3286096

22. citrate hydroxymutase, EC 4.2.1.3, 4.2.1.4
   Citrate-c0 <=> D-threo-Isocitric acid  (cytosol)
   Genes: NZ_KI912532_1_2220418_2223006

23. Isocitrate:NADP+ oxidoreductase (decarboxylating), EC 1.1.1.42
   NADP-c0 + D-threo-Isocitric acid => CO2-c0 + 2-Oxoglutarate-c0 + NADPH-c0  (cytosol)
   Genes: NZ_KI912532_1_3490346_3489117 or NZ_KI912532_1_3493968_3491752

24. citrate hydroxymutase, EC 4.2.1.3, 4.2.1.4
   Citrate-c0 <=> D-erythro-Isocitric acid  (cytosol)
   Genes: NZ_KI912532_1_2220418_2223006

25. Isocitrate:NADP+ oxidoreductase (decarboxylating), EC 1.1.1.42
   NADP-c0 + D-erythro-Isocitric acid => CO2-c0 + 2-Oxoglutarate-c0 + NADPH-c0  (cytosol)
   Genes: NZ_KI912532_1_3490346_3489117 or NZ_KI912532_1_3493968_3491752

26. FAD-dependent malate dehydrogenase, EC 1.1.5.4, 1.1.3.3
   L-Malate-c0 + Ubiquinone-8-c0 => Oxaloacetate-c0 + Ubiquinol-8-c0  (cytosol)

27. MDH4, EC 1.1.5.4, 1.1.3.3
   L-Malate-c0 + Menaquinone6-c0 => Oxaloacetate-c0 + Menaquinol6-c0  (cytosol)

Genes: NZ_KI912532_1_3490346_3489117, NZ_KI912532_1_3493968_3491752, NZ_KI912532_1_2239483_2240769, NZ_KI912532_1_2220418_2223006, NZ_KI912532_1_2236645_2238426, NZ_KI912532_1_2238457_2239143, NZ_KI912532_1_3283462_3284115, NZ_KI912532_1_3284198_3286096